One subsystem of model (rangel10/tesis-repo), a genome-scale metabolic model of Saccharomyces cerevisiae S288C: 3 reactions and 4 genes.

reaction | equation | compartment | EC | gene rule | PMID
Nitrilase | 2 H2O + Indole 3 acetonitrile -> Indole 3 acetate + Ammonium | cytosol | 3.5.5.1 | NIT1 [YIL164C] or NIT3 [YLR351C] or NIT2 [YJL126W] | -
Urea carboxylase | ATP + Bicarbonate + Urea <-> ADP + Allophanate + H+ + Phosphate | cytosol | 6.3.4.6 | DUR12 [YBR208C] | -
Allophanate hydrolase | Allophanate + H2O + 3 H+ -> 2 CO2 + 2 Ammonium | cytosol | 3.5.1.54 | DUR12 [YBR208C] | -

Genes: DUR12, NIT1, NIT3, NIT2

Subsystem: Nitrogen Metabolism